Pathway: DNA replication - Aminobacter sp. Y103A
KEGG pathway amis03030
Organism: Aminobacter sp. Y103A (Prokaryotes > Bacteria > Alphaproteobacteria > Aminobacter)
The steps and any description are KEGG's general ones. This genome's genes are matched to them by orthology.
Class: Genetic Information Processing > Replication and repair

[Genes]
  Amn_00050: DNA polymerase III subunit epsilon [K02342; EC 2.7.7.7]
  Amn_36170: DNA polymerase III subunit epsilon [K02342; EC 2.7.7.7]
  Amn_pd00240: truncated DNA polymerase III subunit epsilon [K02342; EC 2.7.7.7]
  Amn_29950: DNA polymerase III subunit alpha [K02337; EC 2.7.7.7]
  Amn_07610: DNA polymerase III subunit gamma/tau [K02343; EC 2.7.7.7]
  Amn_28730: DNA polymerase III subunit delta [K02341; EC 2.7.7.7]
  Amn_54170: DNA polymerase III subunit delta [K02340; EC 2.7.7.7]
  Amn_19510: DNA polymerase III subunit chi [K02339; EC 2.7.7.7]
  Amn_07260: DNA polymerase III subunit beta [K02338; EC 2.7.7.7]
  Amn_19300: DNA helicase [K02314; EC 5.6.2.3]
  Amn_38640: DNA primase [K02316; EC 2.7.7.101]
  Amn_27120: single-stranded DNA-binding protein [K03111]
  Amn_16270: RNaseH ribonuclease [K03469; EC 3.1.26.4]
  Amn_15660: ribonuclease HII [K03470; EC 3.1.26.4]
  Amn_04530: DNA polymerase I [K02335; EC 2.7.7.7]
  Amn_36180: NAD-dependent DNA ligase LigA [K01972; EC 6.5.1.2]
